Methane metabolism - Serratia marcescens SM39
KEGG pathway smar00680
Organism: Serratia marcescens SM39 (Prokaryotes > Bacteria > Enterobacteria > Serratia)
Genes are placed on KEGG's reference pathway by orthology. The organism may not use every step.
Class: Metabolism > Energy metabolism

Serine biosynthesis, glycerate-3P => serine (module M00020, complete in this genome)
1. 3-Phospho-D-glycerate => 3-Phosphonooxypyruvate. 3-Phospho-D-glycerate + NAD+ <=> 3-Phosphonooxypyruvate + NADH + H+ (R01513, EC 1.1.1.95). Catalysed by D-3-phosphoglycerate dehydrogenase / 2-oxoglutarate reductase: serA (SM39_3521).
2. 3-Phosphonooxypyruvate => O-Phospho-L-serine. O-Phospho-L-serine + 2-Oxoglutarate <=> 3-Phosphonooxypyruvate + L-Glutamate (R04173, EC 2.6.1.52). Catalysed by phosphoserine aminotransferase: serC (SM39_1160).
3. O-Phospho-L-serine => L-Serine. O-Phospho-L-serine + H2O <=> L-Serine + Orthophosphate (R00582, EC 3.1.3.3). Catalysed by phosphoserine phosphatase: serB (SM39_5003).

Formaldehyde assimilation, xylulose monophosphate pathway (module M00344, partly present)
1. Formaldehyde => Glycerone. Reaction R01440. No gene is listed for this step.
2. Glycerone => Glycerone phosphate. Reaction R01011. No gene is listed for this step.
3. Glycerone phosphate <=> D-Fructose 1,6-bisphosphate. D-Fructose 1,6-bisphosphate <=> Glycerone phosphate + D-Glyceraldehyde 3-phosphate (R01068, EC 4.1.2.13). Catalysed by fructose-bisphosphate aldolase, class II: fbaA (SM39_3533); fructose-bisphosphate aldolase, class I: fbaB (SM39_3173).
4. D-Fructose 1,6-bisphosphate => D-Fructose 6-phosphate. D-Fructose 1,6-bisphosphate + H2O <=> D-Fructose 6-phosphate + Orthophosphate (R00762, EC 3.1.3.11). Catalysed by fructose-1,6-bisphosphatase II: glpX (SM39_4623); fructose-1,6-bisphosphatase I: fbp (SM39_4746).

Further reactions
* Glycine => L-Serine. 5,10-Methylenetetrahydrofolate + Glycine + H2O <=> Tetrahydrofolate + L-Serine (R00945, EC 2.1.2.1). Catalysed by glycine hydroxymethyltransferase: glyA (SM39_3236).
* 2-Phospho-D-glycerate <=> Phosphoenolpyruvate. 2-Phospho-D-glycerate <=> Phosphoenolpyruvate + H2O (R00658, EC 4.2.1.11). Catalysed by enolase 1/2/3: eno (SM39_0110), SM39_1868.
* Phosphoenolpyruvate => Oxaloacetate. Orthophosphate + Oxaloacetate <=> H2O + Phosphoenolpyruvate + CO2 (R00345, EC 4.1.1.31). Catalysed by phosphoenolpyruvate carboxylase: ppc (SM39_4640).
* Oxaloacetate => (S)-Malate. (S)-Malate + NAD+ <=> Oxaloacetate + NADH + H+ (R00342, EC 1.1.1.37). Catalysed by malate dehydrogenase: mdh (SM39_4751).
* Acetate <=> Acetyl phosphate. ATP + Acetate <=> ADP + Acetyl phosphate (R00315, EC 2.7.2.1). Catalysed by acetate kinase: ackA (SM39_2910).
* Acetyl phosphate <=> Acetyl-CoA. Acetyl-CoA + Orthophosphate <=> CoA + Acetyl phosphate (R00230, EC 2.3.1.8). Catalysed by phosphate acetyltransferase: pta (SM39_2911).
* Acetate <=> Acetyl-CoA. ATP + Acetate + CoA <=> AMP + Diphosphate + Acetyl-CoA (R00235, EC 6.2.1.1). Catalysed by acetyl-CoA synthetase: acs (SM39_4658).
* (2R)-3-Sulfolactate => 3-Sulfopyruvate. (2R)-3-Sulfolactate + NAD+ <=> 3-Sulfopyruvate + NADH + H+ (R07136, EC 1.1.1.37). Catalysed by malate dehydrogenase: mdh.
* D-Fructose 6-phosphate => D-Fructose 1,6-bisphosphate. ATP + D-Fructose 6-phosphate <=> ADP + D-Fructose 1,6-bisphosphate (R00756, EC 2.7.1.11). Catalysed by 6-phosphofructokinase 1: pfkA (SM39_4615).
* L-Serine => 5,10-Methylenetetrahydromethanopterin. L-Serine + 5,6,7,8-Tetrahydromethanopterin <=> 5,10-Methylenetetrahydromethanopterin + Glycine + H2O (R09099, EC 2.1.2.1). Catalysed by glycine hydroxymethyltransferase: glyA.
* 2-Phospho-D-glycerate <=> 3-Phospho-D-glycerate (R01518, EC 5.4.2.11, 5.4.2.12). Catalysed by 2,3-bisphosphoglycerate-dependent phosphoglycerate mutase: gpmA (SM39_0706); 2,3-bisphosphoglycerate-independent phosphoglycerate mutase: SM39_4562; 2,3-bisphosphoglycerate-dependent phosphoglycerate mutase: gpmB (SM39_5019).
* Formate => CO2. Formate + NAD+ <=> H+ + CO2 + NADH (R00519, EC 1.17.1.9). Catalysed by formate dehydrogenase major subunit: fdoG (SM39_4403); formate dehydrogenase iron-sulfur subunit: fdoH (SM39_4402); formate dehydrogenase subunit gamma: fdoI (SM39_4401).
* Pyruvate => Phosphoenolpyruvate. ATP + Pyruvate + H2O <=> AMP + Phosphoenolpyruvate + Orthophosphate (R00199, EC 2.7.9.2). Catalysed by pyruvate, water dikinase: ppsA (SM39_1636).
* S-(Hydroxymethyl)glutathione => S-Formylglutathione. S-(Hydroxymethyl)glutathione + NAD+ <=> S-Formylglutathione + NADH + H+ (R06983, EC 1.1.1.284). Catalysed by S-(hydroxymethyl)glutathione dehydrogenase / alcohol dehydrogenase: SM39_0991.
* S-Formylglutathione => Formate. S-Formylglutathione + H2O <=> Formate + Glutathione (R00527, EC 3.1.2.12). Catalysed by S-formylglutathione hydrolase: SM39_0990.
* Trimethylamine N-oxide => Trimethylamine. Trimethylamine + 2 Ferricytochrome c + H2O <=> Trimethylamine N-oxide + 2 Ferrocytochrome c + 2 H+ (R02560, EC 1.7.2.3). Catalysed by trimethylamine-N-oxide reductase (cytochrome c): bisC (SM39_2799).

Other genes on the map
* SM39_2798: trimethylamine N-oxide reductase I, cytochrome C-type subunit [K03532]

Modules complete in this genome
* Serine biosynthesis, glycerate-3P => serine (M00020)
